Bacteroides sp. 3_1_19 (cgj-tang/MAMBO_MCMC_run): Cofactor and Prosthetic Group Biosynthesis
Organism: Bacteroides sp.
86 reactions and 74 genes.
The model file names no subsystems; reactions are grouped by the subsystem or pathway that their identifiers have in BiGG, VMH, KEGG or MetaCyc, so a group may be only a fragment of its pathway.

reaction | equation | compartment | EC | gene rule | PMID
ACPS1: acyl-carrier protein synthase | apoprotein + CoA -> acyl carrier protein + H+ + adenosine 3',5'-bismonophosphate(4-) | cytosol | 2.7.8.7 | - | -
AOXSr2: 8-amino-7-oxononanoate synthase (pimeloyl-ACP) | L-alanine + H+ + Pimeloyl-ACP <-> 8-Amino-7-oxononanoate + acyl carrier protein + CO2 | cytosol | 2.3.1.47 | 469592.4.peg.2389 [g121] or 469592.4.peg.2426 [g122] | -
AMAOTr: adenosylmethionine-8-amino-7-oxononanoate transaminase | 8-Amino-7-oxononanoate + S-Adenosyl-L-methionine <-> S-Adenosyl-4-methylthio-2-oxobutanoate + 7,8-Diaminononanoate | cytosol | 2.6.1.62 | 0000000.0.peg.2390 [g112] | -
DBTS: dethiobiotin synthase | ATP + CO2 + 7,8-Diaminononanoate -> ADP + Dethiobiotin + 3 H+ + phosphate | cytosol | 6.3.3.3 | 0000000.0.peg.2386 [g229] | -
BTS4: Biotin synthase | S-Adenosyl-L-methionine + Dethiobiotin + Sulfur -> Biotin + 5-Deoxyadenosine + H+ + L-methionine | cytosol | 2.8.1.6 | 0000000.0.peg.2391 [g178] | -
AOXSr: 8-amino-7-oxononanoate synthase | L-alanine + H+ + Pimeloyl-CoA <-> 8-Amino-7-oxononanoate + CO2 + CoA | cytosol | 2.3.1.47 | 0000000.0.peg.2389 [g120] | -
ADCS: 4-amino-4-deoxychorismate synthase | chorismate + L-glutamine -> 4-amino-4-deoxychorismate + L-glutamate(1-) | cytosol | 2.6.1.85 | 0000000.0.peg.1399 [g57] or 0000000.0.peg.1399 [g57] or 0000000.0.peg.3000 [g58] | -
ADCL: 4-aminobenzoate synthase | 4-amino-4-deoxychorismate -> 4-Aminobenzoate + H+ + pyruvate | cytosol | 4.1.3.38 | 0000000.0.peg.3001 [g55] | -
DHPS2: dihydropteroate synthase | 4-Aminobenzoate + 6-hydroxymethyl-dihydropterin pyrophosphate -> Dihydropteroate + Diphosphate | cytosol | 2.5.1.15 | 469592.4.peg.234 [g254] | -
DHFS: dihydrofolate synthase | ATP + Dihydropteroate + L-glutamate(1-) -> ADP + 7,8-Dihydrofolate + H+ + phosphate | cytosol | 6.3.2.12 | 0000000.0.peg.1527 [g244] | -
DHFR: dihydrofolate reductase | 7,8-Dihydrofolate + H+ + NADPH <-> NADP+ + 5,6,7,8-Tetrahydrofolate | cytosol | 1.5.1.3 | 0000000.0.peg.643 [g243] | -
DXPS: 1-deoxy-D-xylulose 5-phosphate synthase | Glyceraldehyde 3-phosphate + H+ + pyruvate -> CO2 + 1-deoxy-D-xylulose 5-phosphate | cytosol | 4.1.3.37 | 0000000.0.peg.3139 [g272] | -
PDX5PS: Pyridoxine 5-phosphate synthase | 1-deoxy-D-xylulose 5-phosphate + NAD+ + O-Phospho-4-hydroxy-L-threonine -> CO2 + 2 H2O + H+ + NADH + Pyridoxine 5'-phosphate + phosphate | cytosol | 2.6.99.2 | 469592.4.peg.2574 [g548] | -
PDX5PO2: pyridoxine 5-phosphate oxidase (anaerboic | NAD+ + Pyridoxine 5'-phosphate -> H+ + NADH + Pyridoxal 5'-phosphate | cytosol | 1.4.3.5 | 469592.4.peg.2194 [g547] | -
THZPSN: thiazole phosphate synthesis | ATP + L-cysteine + 1-deoxy-D-xylulose 5-phosphate + L-tyrosine -> 4-Hydroxy-benzyl alcohol + 4-Methyl-5-(2-phosphoethyl)-thiazole + L-alanine + AMP + CO2 + H2O + H+ + Diphosphate | cytosol | - | - | -
TMPPP: thiamine-phosphate diphosphorylase | 2-Methyl-4-amino-5-hydroxymethylpyrimidine diphosphate + 4-Methyl-5-(2-phosphoethyl)-thiazole + H+ -> Diphosphate + Thiamin monophosphate | cytosol | 2.5.1.3 | 0000000.0.peg.1834 [g700] and 0000000.0.peg.1835 [g701] | -
TMPK: thiamine-phosphate kinase | ATP + Thiamin monophosphate -> ADP + Thiamine diphosphate | cytosol | 2.7.4.16 | 0000000.0.peg.800 [g699] | -
GLUTRS: Glutamyl-tRNA synthetase | ATP + L-glutamate(1-) + tRNA (Glu) -> AMP + L-Glutamyl-tRNA(Glu) + Diphosphate | cytosol | 6.1.1.17 | 0000000.0.peg.2063 [g367] | -
GLUTRR: glutamyl-tRNA reductase | L-Glutamyl-tRNA(Glu) + H+ + NADPH -> L-Glutamate 1-semialdehyde + NADP+ + tRNA (Glu) | cytosol | 1.2.1.70 | - | -
G1SAT: glutamate-1-semialdehyde aminotransferase | L-Glutamate 1-semialdehyde <-> 5-Amino-4-oxopentanoate | cytosol | 5.4.3.8 | - | -
PPBNGS: porphobilinogen synthase | 2 5-Amino-4-oxopentanoate -> 2 H2O + H+ + Porphobilinogen | cytosol | 4.2.1.24 | - | -
HMBS: hydroxymethylbilane synthase | H2O + 4 Porphobilinogen -> Hydroxymethylbilane + 4 Ammonium | cytosol | 4.3.1.8 | - | -
UPP3S: uroporphyrinogen-III synthase | Hydroxymethylbilane -> H2O + Uroporphyrinogen III | cytosol | 4.2.1.75 | - | -
UPP3MT: uroporphyrinogen methyltransferase | 2 S-Adenosyl-L-methionine + Uroporphyrinogen III -> 2 S-Adenosyl-L-homocysteine + dihydrosirohydrochlorin + H+ | cytosol | 2.1.1.107 | - | -
SHCHD2: sirohydrochlorin dehydrogenase (NAD) | dihydrosirohydrochlorin + NAD+ -> H+ + NADH + sirohydrochlorin | cytosol | 1.3.1.76, 2.1.1.107 | - | -
OHPBAT: O-Phospho-4-hydroxy-L-threonine:2-oxoglutarate aminotransferase | L-glutamate(1-) + 2-Oxo-3-hydroxy-4-phosphobutanoate <-> 2-Oxoglutarate + O-Phospho-4-hydroxy-L-threonine | cytosol | 2.6.1.52 | 0000000.0.peg.3782 [g527] | -
4HTHRS: 4-Hydroxy-L-threonine synthase | H2O + O-Phospho-4-hydroxy-L-threonine -> 4-Hydroxy-L-threonine + phosphate | cytosol | 4.2.3.1 | 0000000.0.peg.3539 [g19] | -
ADCYRS: adenosylcobyric acid synthase (glutamine-hydrolysing) | Adenosyl cobyrinate diamide + 4 ATP + 4 L-glutamine + 4 H2O -> adenosyl-cobyric acid + 4 ADP + 4 L-glutamate(1-) + 4 H+ + 4 phosphate | cytosol | 6.3.5.10 | 0000000.0.peg.2837 [g59] | -
AMPMS2: 4-amino-2-methyl-5-phosphomethylpyrimidine synthetase | 5-amino-1-(5-phospho-D-ribosyl)imidazole + H2O + NAD+ -> 4-Amino-2-methyl-5-phosphomethylpyrimidine + 2 Formate + 3 H+ + NADH | cytosol | - | 469592.4.peg.1833 [g115] | -
PMPK: phosphomethylpyrimidine kinase | 4-Amino-2-methyl-5-phosphomethylpyrimidine + ATP -> 2-Methyl-4-amino-5-hydroxymethylpyrimidine diphosphate + ADP | cytosol | 2.7.4.7 | 0000000.0.peg.1836 [g409] | -
APRAUR: 5-amino-6-(5-phosphoribosylamino)uracil reductase | 5-Amino-6-(5-phosphoribosylamino)uracil + H+ + NADPH -> 5-Amino-6-(5-phosphoribitylamino)uracil + NADP+ | cytosol | 1.1.1.193 | 0000000.0.peg.580 [g124] | -
PMDPHT: pyrimidine phosphatase | 5-Amino-6-(5-phosphoribitylamino)uracil + H2O -> 4-(1-D-Ribitylamino)-5-aminouracil + phosphate | cytosol | 3.1.3.- | - | -
RBFSa: riboflavin synthase | 4-(1-D-Ribitylamino)-5-aminouracil + 3,4-dihydroxy-2-butanone 4-phosphate -> 6,7-Dimethyl-8-(1-D-ribityl)lumazine + 2 H2O + phosphate | cytosol | 2.5.1.9 | 0000000.0.peg.3481 [g632] | -
RBFSb: riboflavin synthase | 2 6,7-Dimethyl-8-(1-D-ribityl)lumazine -> 4-(1-D-Ribitylamino)-5-aminouracil + Riboflavin | cytosol | 2.5.1.9 | 0000000.0.peg.3635 [g633] | -
RBFK: riboflavin kinase | ATP + Riboflavin -> ADP + FMN + H+ | cytosol | 2.7.1.26 | 0000000.0.peg.964 [g305] | -
FMNAT: FMN adenylyltransferase | ATP + FMN + H+ -> FAD + Diphosphate | cytosol | 2.7.7.2 | 0000000.0.peg.964 [g305] | -
FMNRx2: FMN reductase | FMN + H+ + NADPH -> Reduced FMN + NADP+ | cytosol | 1.5.1.29 | 0000000.0.peg.2171 [g306] | -
ASP1DC: aspartate 1-decarboxylase | L-aspartate(1-) + H+ -> beta-alanine + CO2 | cytosol | 4.1.1.15 | 0000000.0.peg.3495 [g144] | -
PANTS: pantothenate synthase | beta-alanine + ATP + (R)-Pantoate -> AMP + H+ + (R)-Pantothenate + Diphosphate | cytosol | 6.3.2.1 | 0000000.0.peg.3494 [g542] | -
PNTK: pantothenate kinase | ATP + (R)-Pantothenate -> D-4'-Phosphopantothenate + ADP + H+ | cytosol | 2.7.1.33 | 0000000.0.peg.2051 [g595] or 0000000.0.peg.3461 [g596] | -
ASPO5: L-aspartate oxidase | L-aspartate(1-) + Fumarate -> H+ + Iminoaspartate + Succinate | cytosol | 1.4.3.16 | - | -
QULNS: quinolinate synthase | Dihydroxyacetone phosphate + Iminoaspartate -> 2 H2O + phosphate + quinolinate(2-) | cytosol | 4.1.99.- | 0000000.0.peg.870 [g630] | -
NNDPR: nicotinate-nucleotide diphosphorylase (carboxylating) | 2 H+ + 5-Phospho-alpha-D-ribose 1-diphosphate + quinolinate(2-) -> CO2 + Nicotinate D-ribonucleotide + Diphosphate | cytosol | 2.4.2.19 | 0000000.0.peg.2205 [g509] | -
NNDMBRT: Nicotinate-nucleotide dimethylbenzimidazole phosphoribosyltransferase | 5,6-Dimethylbenzimidazole + Nicotinate D-ribonucleotide -> N1-(5-Phospho-alpha-D-ribosyl)-5,6-dimethylbenzimidazole + H+ + Nicotinate | cytosol | 2.4.2.21 | 0000000.0.peg.3826 [g508] | -
RZ5PP: alpha-ribazole 5-phosphate phosphatase | N1-(5-Phospho-alpha-D-ribosyl)-5,6-dimethylbenzimidazole + H2O -> phosphate + N1-(alpha-D-ribosyl)-5,6-dimethylbenzimidazole | cytosol | 3.1.3.- | 0000000.0.peg.3824 [g644] | -
ADOCBLS: Adenosylcobalamin 5-phosphate synthase | Adenosine-GDP-cobinamide + N1-(alpha-D-ribosyl)-5,6-dimethylbenzimidazole -> Adenosylcobalamin + GMP + H+ | cytosol | 3.1.3.73 | 0000000.0.peg.3825 [g67] | -
CBLAT: cob(I)alamin adenosyltransferase | ATP + Cob(I)alamin + H+ <-> Adenosylcobalamin + triphosphate(5-) | cytosol | 2.5.1.17 | 0000000.0.peg.191 [g179] or 0000000.0.peg.2945 [g180] | -
CBIAT: Cobinamide adenyltransferase | ATP + Cobinamide + H+ <-> Adenosyl cobinamide + triphosphate(5-) | cytosol | 2.5.1.17 | 0000000.0.peg.191 [g179] or 0000000.0.peg.2945 [g180] | -
ADOCBIK: Adenosyl cobinamide kinase | Adenosyl cobinamide + ATP -> Adenosyl cobinamide phosphate + ADP + H+ | cytosol | 2.7.1.156 | 0000000.0.peg.3827 [g26] | -
ACBIPGT: Adenosyl cobinamide phosphate guanyltransferase | Adenosyl cobinamide phosphate + GTP + H+ -> Adenosine-GDP-cobinamide + Diphosphate | cytosol | 2.7.1.156 | 0000000.0.peg.3827 [g26] | -
ASPO6: L-aspartate oxidase | L-aspartate(1-) + O2 -> Hydrogen peroxide + H+ + Iminoaspartate | cytosol | 1.4.3.16 | 0000000.0.peg.889 [g150] | -
CPC2MT: precorrin-2 C20-methyltransferase | S-Adenosyl-L-methionine + cobalt-precorrin 2 -> S-Adenosyl-L-homocysteine + cobalt-precorrin 3 + H+ | cytosol | 2.1.1.130 | 0000000.0.peg.1785 [g201] | -
CPC3MT: precorrin-3B C17-methyltransferase | S-Adenosyl-L-methionine + cobalt-precorrin 3 -> S-Adenosyl-L-homocysteine + cobalt-precorrin 4 | cytosol | 2.1.1.131 | 0000000.0.peg.1841 [g202] | -
CPC6R: precorrin-6A reductase | cobalt-precorrin 6 + H+ + NADPH -> cobalt-dihydro-precorrin 6 + NADP+ | cytosol | 1.3.1.54 | 0000000.0.peg.1838 [g204] | -
DB4PS: 3,4-Dihydroxy-2-butanone-4-phosphate synthase | D-ribulose 5-phosphate(2-) -> 3,4-dihydroxy-2-butanone 4-phosphate + Formate + H+ | cytosol | 4.1.99.12 | 0000000.0.peg.366 [g228] | -
DPCOAK: dephospho-CoA kinase | ATP + Dephospho-CoA -> ADP + CoA + H+ | cytosol | 2.7.1.24 | 0000000.0.peg.2443 [g260] | -
E4PD: Erythrose 4-phosphate dehydrogenase | D-Erythrose 4-phosphate + H2O + NAD+ <-> 4-Phospho-D-erythronate + 2 H+ + NADH | cytosol | 1.2.1.72 | 0000000.0.peg.3568 [g274] | -
PERD: Erythronate 4-phosphate (4per) dehydrogenase | 4-Phospho-D-erythronate + NAD+ <-> H+ + NADH + 2-Oxo-3-hydroxy-4-phosphobutanoate | cytosol | 1.1.1.290 | 0000000.0.peg.3997 [g551] | -
GTPCI: GTP cyclohydrolase I | GTP + H2O -> 7,8-dihydroneopterin 3'-triphosphate(4-) + Formate + H+ | cytosol | 3.5.4.16 | 0000000.0.peg.2663 [g380] or 0000000.0.peg.3108 [g381] | -
GTPDPK: GTP diphosphokinase | ATP + GTP -> AMP + Guanosine 3-diphosphate 5-triphosphate + H+ | cytosol | 2.7.6.5 | 0000000.0.peg.2233 [g382] or 0000000.0.peg.3299 [g383] | -
HMPK1: hydroxymethylpyrimidine kinase (ATP) | 4-Amino-5-hydroxymethyl-2-methylpyrimidine + ATP -> 4-Amino-2-methyl-5-phosphomethylpyrimidine + ADP + H+ | cytosol | 2.7.1.49 | 0000000.0.peg.1836 [g409] | -
HPPK2: 6-hydroxymethyl-dihydropterin pyrophosphokinase | 6-hydroxymethyl dihydropterin + ATP -> 6-hydroxymethyl-dihydropterin pyrophosphate + AMP + H+ | cytosol | 2.7.6.3 | 469592.4.peg.1941 [g412] or 469592.4.peg.2733 [g413] | -
ICHORS: isochorismate synthase | chorismate <-> Isochorismate | cytosol | 5.4.99.6 | 0000000.0.peg.3040 [g423] or 0000000.0.peg.3040 [g423] | -
MALCOAMT: Malonyl-CoA methyltransferase BioC | S-Adenosyl-L-methionine + Malonyl-CoA -> S-Adenosyl-L-homocysteine + Malonyl-CoA methyl ester | cytosol | 2.1.1.197 | - | -
MEPCT: 2-C-methyl-D-erythritol 4-phosphate cytidylyltransferase | 2-C-methyl-D-erythritol 4-phosphate + CTP + H+ -> 4-(cytidine 5-diphospho)-2-C-methyl-D-erythritol + Diphosphate | cytosol | 2.7.7.60 | 0000000.0.peg.3101 [g479] or 0000000.0.peg.721 [g480] | -
CDPMEK: 4-(cytidine 5-diphospho)-2-C-methyl-D-erythritol kinase | 4-(cytidine 5-diphospho)-2-C-methyl-D-erythritol + ATP -> 2-phospho-4-(cytidine 5-diphospho)-2-C-methyl-D-erythritol + ADP + H+ | cytosol | 2.7.1.148 | 0000000.0.peg.1524 [g191] | -
MECDPS: 2-C-methyl-D-erythritol 2,4-cyclodiphosphate synthase | 2-phospho-4-(cytidine 5-diphospho)-2-C-methyl-D-erythritol -> 2-C-methyl-D-erythritol 2,4-cyclodiphosphate + CMP | cytosol | 4.6.1.12 | 0000000.0.peg.3277 [g478] | -
MECDPDH2: 2C-methyl-D-erythritol 2,4 cyclodiphosphate dehydratase | 2-C-methyl-D-erythritol 2,4-cyclodiphosphate + NADH -> 1-hydroxy-2-methyl-2-(E)-butenyl 4-diphosphate + H2O + NAD+ | cytosol | 1.17.7.1 | 0000000.0.peg.84 [g477] | -
DMPPS: 1-hydroxy-2-methyl-2-(E)-butenyl 4-diphosphate reductase (dmpp) | 1-hydroxy-2-methyl-2-(E)-butenyl 4-diphosphate + H+ + NADH -> Dimethylallyl diphosphate + H2O + NAD+ | cytosol | 1.17.1.2 | 0000000.0.peg.635 [g259] | -
DMATT: dimethylallyltranstransferase | Dimethylallyl diphosphate + Isopentenyl diphosphate -> Geranyl diphosphate + Diphosphate | cytosol | 2.5.1.1 | 0000000.0.peg.631 [g257] or 0000000.0.peg.842 [g258] | -
GRTT: geranyltranstransferase | Geranyl diphosphate + Isopentenyl diphosphate -> Farnesyl diphosphate + Diphosphate | cytosol | 2.5.1.10 | 0000000.0.peg.631 [g257] or 0000000.0.peg.842 [g258] | -
UDCPDPS: Undecaprenyl diphosphate synthase | Farnesyl diphosphate + 8 Isopentenyl diphosphate -> 8 Diphosphate + Undecaprenyl diphosphate | cytosol | 2.5.1.31 | - | -
IPDDI: isopentenyl-diphosphate D-isomerase | Isopentenyl diphosphate <-> Dimethylallyl diphosphate | cytosol | 5.3.3.2 | 0000000.0.peg.2115 [g434] | -
IPDPS: 1-hydroxy-2-methyl-2-(E)-butenyl 4-diphosphate reductase (ipdp) | 1-hydroxy-2-methyl-2-(E)-butenyl 4-diphosphate + H+ + NADH -> H2O + Isopentenyl diphosphate + NAD+ | cytosol | 1.17.1.2 | 0000000.0.peg.635 [g259] | -
MOHMT: 3-methyl-2-oxobutanoate hydroxymethyltransferase | 3-methyl-2-oxobutanoate + H2O + 5,10-Methylenetetrahydrofolate -> 2-Dehydropantoate + 5,6,7,8-Tetrahydrofolate | cytosol | 2.1.2.11 | 0000000.0.peg.1614 [g495] | -
NADK: NAD kinase | ATP + NAD+ -> ADP + H+ + NADP+ | cytosol | 2.7.1.23 | 0000000.0.peg.2576 [g499] | -
NADS1: NAD synthase (nh3) | ATP + Deamino-NAD+ + Ammonium -> AMP + H+ + NAD+ + Diphosphate | cytosol | 6.3.1.5 | 0000000.0.peg.3599 [g500] | -
PPCDC: phosphopantothenoylcysteine decarboxylase | N-((R)-4-Phosphopantothenoyl)-L-cysteine + H+ -> CO2 + Pantetheine 4'-phosphate | cytosol | 4.1.1.36 | 0000000.0.peg.1504 [g599] | -
PPGPPDP: guanosine-3,5-bis(diphosphate) 3-diphosphatase | H2O + Guanosine 3,5-bis(diphosphate) -> GDP + Diphosphate | cytosol | 3.1.7.2 | 0000000.0.peg.3299 [g383] | -
PYDAMK: pyridoxamine kinase | ATP + Pyridoxamine -> ADP + H+ + Pyridoxamine 5'-phosphate | cytosol | 4.2.3.12 | 0000000.0.peg.1230 [g628] | -
PYDXK: pyridoxal kinase | ATP + Pyridoxal -> ADP + H+ + Pyridoxal 5'-phosphate | cytosol | 1.4.3.6 | 0000000.0.peg.1230 [g628] | -
PYDXNK: pyridoxine kinase | ATP + Pyridoxine -> ADP + H+ + Pyridoxine 5'-phosphate | cytosol | 3.4.2.1 | 0000000.0.peg.1230 [g628] | -
SUCBZS: O-succinylbenzoate-CoA synthase | 2-Succinyl-6-hydroxy-2,4-cyclohexadiene-1-carboxylate -> H2O + o-Succinylbenzoate | cytosol | 4.2.1.- | 0000000.0.peg.3037 [g669] | -
SUCBZL: o-succinylbenzoate-CoA ligase | ATP + CoA + o-Succinylbenzoate -> AMP + Diphosphate + O-Succinylbenzoyl-CoA | cytosol | 6.2.1.26 | 0000000.0.peg.3036 [g668] | -
NPHS: naphthoate synthase | O-Succinylbenzoyl-CoA -> CoA + 1,4-Dihydroxy-2-naphthoate | cytosol | 4.1.3.36 | 0000000.0.peg.3038 [g515] | -
DHNAOT4: 1,4-dihydroxy-2-naphthoate octaprenyltransferase | 1,4-Dihydroxy-2-naphthoate + H+ + all-trans-Octaprenyl diphosphate -> 2-Demethylmenaquinol 8 + CO2 + Diphosphate | cytosol | 2.5.1.74 | 0000000.0.peg.2567 [g245] | -